Pathway: Amino sugar and nucleotide sugar metabolism - Rhodococcus sp. M8
KEGG pathway rhmm00520
Organism: Rhodococcus sp. M8 (Prokaryotes > Bacteria > Actinomycetota > Rhodococcus)
The steps and any description are KEGG's general ones. This genome's genes are matched to them by orthology.
Only part of this genome's gene assignments is listed here.
Class: Metabolism > Glycan biosynthesis and metabolism

## UDP-MurNAc biosynthesis, Fru-6P => UDP-MurNAc (module M00995, complete in this genome)
1. D-Fructose 6-phosphate => D-Glucosamine 6-phosphate. L-Glutamine + D-Fructose 6-phosphate <=> L-Glutamate + D-Glucosamine 6-phosphate (R00768, EC 2.6.1.16). Catalysed by glutamine---fructose-6-phosphate transaminase (isomerizing): glmS (ISO16_07715).
2. D-Glucosamine 6-phosphate <=> alpha-D-Glucosamine 1-phosphate. Reaction R02060.
3. alpha-D-Glucosamine 1-phosphate => N-Acetyl-alpha-D-glucosamine 1-phosphate. Acetyl-CoA + alpha-D-Glucosamine 1-phosphate <=> CoA + N-Acetyl-alpha-D-glucosamine 1-phosphate (R05332, EC 2.3.1.157). Catalysed by bifunctional UDP-N-acetylglucosamine pyrophosphorylase / glucosamine-1-phosphate N-acetyltransferase: glmU (ISO16_24830).
4. N-Acetyl-alpha-D-glucosamine 1-phosphate => UDP-N-acetyl-alpha-D-glucosamine. UTP + N-Acetyl-alpha-D-glucosamine 1-phosphate <=> Diphosphate + UDP-N-acetyl-alpha-D-glucosamine (R00416, EC 2.7.7.23). Catalysed by bifunctional UDP-N-acetylglucosamine pyrophosphorylase / glucosamine-1-phosphate N-acetyltransferase: glmU.
5. UDP-N-acetyl-alpha-D-glucosamine => UDP-N-acetyl-3-(1-carboxyvinyl)-D-glucosamine. Phosphoenolpyruvate + UDP-N-acetyl-alpha-D-glucosamine <=> UDP-N-acetyl-3-(1-carboxyvinyl)-D-glucosamine + Orthophosphate (R00660, EC 2.5.1.7). Catalysed by UDP-N-acetylglucosamine 1-carboxyvinyltransferase: murA (ISO16_27760).
6. UDP-N-acetyl-3-(1-carboxyvinyl)-D-glucosamine => UDP-N-acetylmuramate. Reaction R03191 or R03192.

## Further reactions
alpha-D-Galactose => alpha-D-Galactose 1-phosphate. ATP + alpha-D-Galactose <=> ADP + alpha-D-Galactose 1-phosphate (R01092, EC 2.7.1.6). Catalysed by galactokinase: galK (ISO16_10305).
alpha-D-Glucose 6-phosphate <=> beta-D-Fructose 6-phosphate (R02740, EC 5.3.1.9). Catalysed by glucose-6-phosphate isomerase: pgi (ISO16_14970), pgi (ISO16_24235).
alpha-D-Glucose 6-phosphate <=> D-Fructose 6-phosphate (R13199, EC 5.3.1.9). Catalysed by glucose-6-phosphate isomerase: pgi.
D-Glucose 1-phosphate <=> ADP-glucose. ATP + D-Glucose 1-phosphate <=> Diphosphate + ADP-glucose (R00948, EC 2.7.7.27). Catalysed by glucose-1-phosphate adenylyltransferase: glgC (ISO16_25960).

## Modules complete in this genome
UDP-Gal biosynthesis, Gal => UDP-Gal (M00554)
UDP-GlcNAc biosynthesis, prokaryotes, Fru-6P => UDP-GlcNAc (M00909)
UDP-MurNAc biosynthesis, Fru-6P => UDP-MurNAc (M00995)
